Lactobacillus plantarum strain FlyG9.1.4 (Tjmoutinho/Lactobacillus): Cysteine and methionine metabolism
Organism: Lactiplantibacillus plantarum
18 reactions and 20 genes.
The model file names no subsystems; reactions are grouped by the subsystem or pathway that their identifiers have in BiGG, VMH, KEGG or MetaCyc, so a group may be only a fragment of its pathway.

- Acetyl-CoA + L-Serine -> CoA + O-Acetyl-L-serine in the cytosol. acetyl-CoA:L-serine O-acetyltransferase (EC 2.3.1.30), encoded by 1590_._606_._peg_._2275.
- H2O + 5-Methylthioadenosine <-> Adenine + 5-Methylthio-D-ribose in the cytosol. Methylthioadenosine methylthioribohydrolase (EC 3.2.2.16, 3.2.2.9), encoded by 1590_._606_._peg_._1808 and 1590_._606_._peg_._1808.
- H2O + S-Adenosyl-homocysteine <-> Adenine + S-Ribosylhomocysteine in the cytosol. S-Adenosyl-L-homocysteine homocysteinylribohydrolase (EC 3.2.2.9), encoded by 1590_._606_._peg_._1808 and 1590_._606_._peg_._1808.
- H2O + L-Cysteine -> NH3 + Pyruvate + H+ + H2S in the cytosol. L-Cysteine hydrogen-sulfide-lyase (deaminating; pyruvate-forming) (EC 4.1.99.1, 4.4.1.1, 4.4.1.28), encoded by 1590_._606_._peg_._2274.
- H2S + O-Succinyl-L-homoserine -> Succinate + Homocysteine in the cytosol. O4-succinyl-L-homoserine:hydrogen sulfide S-(3-amino-3-carboxypropyl)transferase (EC 2.5.1.-, 2.5.1.48), encoded by 1590_._606_._peg_._1967.
- S-Adenosyl-L-methionine + Homocysteine -> S-Adenosyl-homocysteine + L-Methionine + H+ in the cytosol. S-Adenosyl-L-methionine:L-homocysteine S-methyltransferase (EC 2.1.1.10), encoded by 1590_._606_._peg_._2134.
- H2O + S-Adenosyl-homocysteine <-> Homocysteine + Adenosine in the cytosol. S-Adenosyl-L-homocysteine hydrolase (EC 3.3.1.1), encoded by 1590_._606_._peg_._378.
- Homocysteine + 5-Methyltetrahydropteroyltri-L-glutamate <-> L-Methionine + Tetrahydropteroyltri-L-glutamate in the cytosol. 5-Methyltetrahydropteroyltri-L-glutamate:L-homocysteine S-methyltransferase (EC 2.1.1.14), encoded by 1590_._606_._peg_._197 or 1590_._606_._peg_._518.
- H2O + ATP + L-Methionine -> Phosphate + PPi + S-Adenosyl-L-methionine + H+ in the cytosol. ATP:L-methionine S-adenosyltransferase (EC 2.5.1.6), encoded by 1590_._606_._peg_._2137 or 1590_._606_._peg_._2138.
- L-Glutamate + 4-methylthio 2-oxobutyrate <-> 2-Oxoglutarate + L-Methionine in the cytosol. 2-keto-4-methylthiobutyrate transamination (EC 2.6.1.5, 2.6.1.57), encoded by 1590_._606_._peg_._2187.
- Homocysteine + 5-Methyltetrahydrofolate -> L-Methionine + Tetrahydrofolate in the cytosol. 5-Methyltetrahydrofolate:L-homocysteine S-methyltransferase (EC 2.1.1.13), no gene assigned.
- H2S + O-Acetyl-L-homoserine -> Acetate + Homocysteine in the cytosol. O-acetyl-L-homoserine:hydrogen sulfide S-(3-amino-3-carboxypropyl)transferase (EC 2.5.1.49, 4.2.99.10), encoded by 1590_._606_._peg_._1967.
- L-Cysteine + O-Acetyl-L-homoserine <-> Acetate + H+ + Cystathionine in the cytosol. O-Acetyl-L-homoserine succinate-lyase (adding cysteine) (EC 2.5.1.48), encoded by 1590_._606_._peg_._2698.
- Acetyl-CoA + L-Homoserine -> CoA + O-Acetyl-L-homoserine in the cytosol. Acetyl-CoA:L-homoserine O-acetyltransferase (EC 2.3.1.31), encoded by 1590_._606_._peg_._1669.
- H2S2O3 + O-Acetyl-L-homoserine + trdrd -> Acetate + H+ + Sulfite + Homocysteine + trdox in the cytosol. O-acetyl-L-homoserine acetate-lyase (L-homocysteine forming), encoded by 1590_._606_._peg_._1967.
- NAD + 3-Mercaptolactate <-> NADH + H+ + Mercaptopyruvate in the cytosol. 3-Mercaptolactate:NAD+ oxidoreductase (EC 1.1.1.27), encoded by 1590_._606_._peg_._1279 or 1590_._606_._peg_._1386 or 1590_._606_._peg_._1660 or 1590_._606_._peg_._2179 or 1590_._606_._peg_._625 or 1590_._606_._peg_._626.
- Succinyl-CoA + L-Homoserine -> CoA + O-Succinyl-L-homoserine in the cytosol. Succinyl-CoA:L-homoserine O-succinyltransferase (EC 2.3.1.46), encoded by 1590_._606_._peg_._1966.
- H2O + O-Succinyl-L-homoserine -> NH3 + Succinate + H+ + 2-Oxobutyrate in the cytosol. O-Succinyl-L-homoserine succinate-lyase (deaminating; 2-oxobutanoate-forming) (EC 2.5.1.48, 4.3.1.-), encoded by 1590_._606_._peg_._2698.

Genes: 1590_._606_._peg_._2275, 1590_._606_._peg_._1808, 1590_._606_._peg_._2134, 1590_._606_._peg_._1967, 1590_._606_._peg_._197, 1590_._606_._peg_._518, 1590_._606_._peg_._2274, 1590_._606_._peg_._2137, 1590_._606_._peg_._2138, 1590_._606_._peg_._2698, 1590_._606_._peg_._1669, 1590_._606_._peg_._1279, 1590_._606_._peg_._1386, 1590_._606_._peg_._1660, 1590_._606_._peg_._2179, 1590_._606_._peg_._625, 1590_._606_._peg_._626, 1590_._606_._peg_._2187, 1590_._606_._peg_._378, 1590_._606_._peg_._1966